Tyrosine metabolism in Campylobacter jejuni RM1221
Subsystem of AGORA2 Campylobacter jejuni RM1221, a genome-scale metabolic model of Campylobacter jejuni RM1221, version 2.01. It holds 7 reactions and 12 genes.

1. 3, 4-Dihydroxyphenylethyleneglycol:NAD+ Oxidoreductase (34DHOXPEGOX), EC 1.1.1.1
   3,4-Dihydroxymandelaldehyde + proton + Nicotinamide adenine dinucleotide - reduced <-> 3,4-Dihydroxyphenylethyleneglycol + Nicotinamide adenine dinucleotide  (cytosol)
   Genes: WP_002841626.1 or CJE_RS08530

2. Arogenate dehydrogenase (NAD+) (L_AROND), EC 1.3.1.43
   L-Arogenate + Nicotinamide adenine dinucleotide <-> Carbon dioxide + Nicotinamide adenine dinucleotide - reduced + L-tyrosine  (cytosol)
   Genes: 195099.5.129_24.peg

3. 2-iminoacetate synthase (2IMZS)
   S-Adenosyl-L-methionine + Nicotinamide adenine dinucleotide phosphate - reduced + L-tyrosine <-> 5-Deoxyadenosine + proton + Iminoglycine + L-methionine + Nicotinamide adenine dinucleotide phosphate + p-Cresol  (cytosol)
   Genes: 195099.5.1204.peg

4. Tyrosine Transaminase (TYRTA), EC 2.6.1.1, 2.6.1.5, 2.6.1.57, 2.6.1.9
   2-Oxoglutarate + L-tyrosine <-> 3-(4-hydroxyphenyl)pyruvate + L-glutamate  (cytosol)
   Genes: 195099.5.150_21.peg or 195099.5.363_17_20.peg or 195099.5.363_17_20.peg or 195099.5.866_21.peg

5. prephenate dehydrogenase (PPND), EC 1.3.1.12
   Nicotinamide adenine dinucleotide + Prephenate -> 3-(4-hydroxyphenyl)pyruvate + Carbon dioxide + Nicotinamide adenine dinucleotide - reduced  (cytosol)
   Genes: 195099.5.129_24.peg

6. PrephenateNADP+ oxidoreductase(decarboxylating) (PPND2), EC 1.3.1.13
   Nicotinamide adenine dinucleotide phosphate + Prephenate -> 3-(4-hydroxyphenyl)pyruvate + Carbon dioxide + Nicotinamide adenine dinucleotide phosphate - reduced  (cytosol)
   Genes: CJE_RS00650 or WP_002860599.1

7. ATP:[protein]-L-tyrosine O-phosphotransferase (receptor-type) (PTPT)
   ATP + proton + Protein tyrosine <-> Protein Tyrosine Phosphate + ADP  (cytosol)
   Genes: WP_002867433.1 or WP_011049571.1 or WP_002851410.1